output_pathwaytools_IAI1 (PaulineGHG/aucomana): pyrimidine deoxyribonucleotides de novo biosynthesis I
Organism: an organism or community that the file does not name
8 reactions and 8 genes.

1. ribonucleoside diphosphate reductase 1
   CDP + a reduced thioredoxin → dCDP + an oxidized thioredoxin + H2O  (cytosol)
   Genes: (ECIAI1_2771) or (ECIAI1_2313) or (ECIAI1_2772) or (ECIAI1_2312)

2. multifunctional nucleoside diphosphate kinase and apyrimidinic endonuclease and 3'-phosphodiesterase
   dCDP + ATP → dCTP + ADP  (cytosol)
   Genes: ECIAI1_2570

3. ribonucleoside diphosphate reductase 1
   UDP + a reduced thioredoxin → dUDP + an oxidized thioredoxin + H2O  (cytosol)
   Genes: (ECIAI1_2771) or (ECIAI1_2313) or (ECIAI1_2772) or (ECIAI1_2312)

4. multifunctional nucleoside diphosphate kinase and apyrimidinic endonuclease and 3'-phosphodiesterase
   dUDP + ATP → dUTP + ADP  (cytosol)
   Genes: ECIAI1_2570

5. deoxyuridinetriphosphatase
   dUTP + H2O → H+ + dUMP + diphosphate  (cytosol)
   Genes: ECIAI1_3811

6. thymidylate synthetase
   a 5,10-methylenetetrahydrofolate + dUMP → dTMP + a 7,8-dihydrofolate  (cytosol)
   Genes: ECIAI1_2935

7. thymidylate kinase
   ATP + dTMP → ADP + dTDP  (cytosol)
   Genes: ECIAI1_1133

8. multifunctional nucleoside diphosphate kinase and apyrimidinic endonuclease and 3'-phosphodiesterase
   dTDP + ATP → dTTP + ADP  (cytosol)
   Genes: ECIAI1_2570